One subsystem of Clostridium difficile R20291 (csbl/Jenior_CdifficileGENRE_2021), a genome-scale metabolic model of Clostridioides difficile R20291: 4 reactions and 3 genes.
The model file names no subsystems; reactions are grouped by the subsystem or pathway that their identifiers have in BiGG, VMH, KEGG or MetaCyc, so a group may be only a fragment of its pathway.

- ATP + H+ + 4-Amino-5-phosphomethyl-2-methylpyrimidine -> ADP + 4-Amino-2-methyl-5-diphosphomethylpyrimidine in the cytosol. ATP:4-amino-2-methyl-5-phosphomethylpyrimidine phosphotransferase (EC 2.7.4.7), encoded by 645463.3.peg.1601.
- 4-Methyl-5--2-phosphoethyl-thiazole + 4-Amino-2-methyl-5-diphosphomethylpyrimidine <-> PPi + Thiamine phosphate in the cytosol. 2-methyl-4-amino-5-hydroxymethylpyrimidine-diphosphate:4-methyl-5-(2-phosphoethyl)-thiazole 2-methyl-4-aminopyridine-5-methenyltransferase (EC 2.5.1.3), encoded by 645463.3.peg.1603.
- H2O + Thiamine phosphate -> Phosphate + Thiamin in the cytosol. thiamin monophosphate phosphohydrolase (EC 3.1.3.-, 3.1.3.100, 3.1.3.2), no gene assigned.
- Pyruvate + H+ + Glyceraldehyde3-phosphate -> CO2 + 1-deoxy-D-xylulose5-phosphate in the cytosol. 1-Deoxy-D-xylulose-5-phosphate pyruvate-lyase (carboxylating) (EC 2.2.1.7), encoded by 645463.3.peg.1112.

Subsystem: Thiamine metabolism